A KEGG organism pathway
Organism: Lacticaseibacillus parahuelsenbergensis (Prokaryotes > Bacteria > Bacilli > Lacticaseibacillus)
The steps and any description are KEGG's general ones. This genome's genes are matched to them by orthology.
Only part of this genome's gene assignments is listed here. (part 2 of 3)

[Reaction sequence 18 (genes listed for only part of it)]
2. Xanthosine 5'-phosphate <=> GMP. ATP + Xanthosine 5'-phosphate + Ammonia <=> AMP + Diphosphate + GMP (R01230, EC 6.3.5.2). Catalysed by GMP synthase (glutamine-hydrolysing): guaA (LACPH_001792). Alternatively: ATP + Xanthosine 5'-phosphate + L-Glutamine + H2O <=> AMP + Diphosphate + GMP + L-Glutamate (R01231, EC 6.3.5.2). Catalysed by GMP synthase (glutamine-hydrolysing): guaA.
3. GMP <=> GDP. Reaction R00332.
4. GDP <=> GTP. ATP + GDP <=> ADP + GTP (R00330, EC 2.7.4.6). Catalysed by nucleoside-diphosphate kinase: ndk.

[Reaction sequence 19 (genes listed for only part of it)]
1. UMP <=> UDP. ATP + UMP <=> ADP + UDP (R00158, EC 2.7.4.22). Catalysed by uridylate kinase: pyrH (LACPH_001462).
2. UDP <=> UTP. ATP + UDP <=> ADP + UTP (R00156, EC 2.7.4.6). Catalysed by nucleoside-diphosphate kinase: ndk.
3. UTP <=> CTP. Reaction R00571 or R00573.
4. CTP <=> CDP. ATP + CDP <=> ADP + CTP (R00570, EC 2.7.4.6). Catalysed by nucleoside-diphosphate kinase: ndk.

[Reaction sequence 20 (genes listed for only part of it)]
1. Tetrahydrofolate <=> 5,10-Methylenetetrahydrofolate. 5,10-Methylenetetrahydrofolate + Glycine + H2O <=> Tetrahydrofolate + L-Serine (R00945, EC 2.1.2.1). Catalysed by glycine hydroxymethyltransferase: glyA (LACPH_001083).
2. 5,10-Methylenetetrahydrofolate <=> 5,10-Methenyltetrahydrofolate. 5,10-Methylenetetrahydrofolate + NADP+ <=> 5,10-Methenyltetrahydrofolate + NADPH (R01220, EC 1.5.1.5). Catalysed by methylenetetrahydrofolate dehydrogenase (NADP+) / methenyltetrahydrofolate cyclohydrolase: folD (LACPH_001519).
3. 5,10-Methenyltetrahydrofolate <=> 10-Formyltetrahydrofolate. 5,10-Methenyltetrahydrofolate + H2O <=> 10-Formyltetrahydrofolate + H+ (R01655, EC 3.5.4.9). Catalysed by methylenetetrahydrofolate dehydrogenase (NADP+) / methenyltetrahydrofolate cyclohydrolase: folD.
4. 10-Formyltetrahydrofolate <=> Tetrahydrofolate. Reaction R00943.

[Further reactions]
- Acetyl-CoA <=> Malonyl-CoA. ATP + Acetyl-CoA + HCO3- <=> ADP + Orthophosphate + Malonyl-CoA (R00742, EC 6.4.1.2). Catalysed by acetyl-CoA carboxylase carboxyl transferase subunit beta: accD (LACPH_001931); acetyl-CoA carboxylase biotin carboxyl carrier protein: accB (LACPH_001934).
- Propenoyl-CoA <=> Propanoyl-CoA. Propanoyl-CoA + NADP+ <=> Propenoyl-CoA + NADPH + H+ (R00919, EC 1.3.1.-). Catalysed by acrylyl-CoA reductase (NADPH): LACPH_000643.
- Acetaldehyde <=> Acetyl-CoA. Acetaldehyde + CoA + NAD+ <=> Acetyl-CoA + NADH + H+ (R00228, EC 1.2.1.10). Catalysed by acetaldehyde dehydrogenase / alcohol dehydrogenase: adhE (LACPH_000705).
- Pyruvate <=> Phosphoenolpyruvate. ATP + Pyruvate + Orthophosphate <=> AMP + Phosphoenolpyruvate + Diphosphate (R00206, EC 2.7.9.1). Catalysed by pyruvate, orthophosphate dikinase: ppdK (LACPH_002183).
- 2-Oxoglutarate <=> L-Glutamate. L-Glutamate + NADP+ + H2O <=> 2-Oxoglutarate + Ammonia + NADPH + H+ (R00248, EC 1.4.1.4). Catalysed by glutamate dehydrogenase (NADP+): gdhA (LACPH_000563).
- D-Erythrose 4-phosphate + Glycerone phosphate <=> Sedoheptulose 1,7-bisphosphate. Sedoheptulose 1,7-bisphosphate <=> Glycerone phosphate + D-Erythrose 4-phosphate (R01829, EC 4.1.2.13). Catalysed by fructose-bisphosphate aldolase, class II: LACPH_000346.
- GTP <=> Formamidopyrimidine nucleoside triphosphate. GTP + H2O <=> Formamidopyrimidine nucleoside triphosphate (R00428, EC 3.5.4.16). Catalysed by GTP cyclohydrolase IA: folE (LACPH_001775).
- Formamidopyrimidine nucleoside triphosphate <=> 2,5-Diaminopyrimidine nucleoside triphosphate. Formamidopyrimidine nucleoside triphosphate + H2O <=> 2,5-Diaminopyrimidine nucleoside triphosphate + Formate (R05046, EC 3.5.4.16). Catalysed by GTP cyclohydrolase IA: folE.
- 2,5-Diaminopyrimidine nucleoside triphosphate <=> 2,5-Diamino-6-(5'-triphosphoryl-3',4'-trihydroxy-2'-oxopentyl)-amino-4-oxopyrimidine (R05048, EC 3.5.4.16). Catalysed by GTP cyclohydrolase IA: folE.
- 2,5-Diamino-6-(5'-triphosphoryl-3',4'-trihydroxy-2'-oxopentyl)-amino-4-oxopyrimidine <=> 7,8-Dihydroneopterin 3'-triphosphate. 7,8-Dihydroneopterin 3'-triphosphate + H2O <=> 2,5-Diamino-6-(5'-triphosphoryl-3',4'-trihydroxy-2'-oxopentyl)-amino-4-oxopyrimidine (R04639, EC 3.5.4.16). Catalysed by GTP cyclohydrolase IA: folE.
- 7,8-Dihydroneopterin <=> 6-(Hydroxymethyl)-7,8-dihydropterin. 7,8-Dihydroneopterin <=> Glycolaldehyde + 6-(Hydroxymethyl)-7,8-dihydropterin (R03504, EC 4.1.2.25). Catalysed by 7,8-dihydroneopterin aldolase/epimerase/oxygenase: folB (LACPH_001777).
- 6-(Hydroxymethyl)-7,8-dihydropterin <=> 6-Hydroxymethyl-7,8-dihydropterin diphosphate. ATP + 6-(Hydroxymethyl)-7,8-dihydropterin <=> AMP + 6-Hydroxymethyl-7,8-dihydropterin diphosphate (R03503, EC 2.7.6.3). Catalysed by 2-amino-4-hydroxy-6-hydroxymethyldihydropteridine diphosphokinase: folK (LACPH_001776).
- 6-(Hydroxymethyl)-7,8-dihydropterin <=> Dihydropteroate. 6-(Hydroxymethyl)-7,8-dihydropterin + 4-Aminobenzoate <=> Dihydropteroate + H2O (R03066, EC 2.5.1.15). Catalysed by dihydropteroate synthase: folP (LACPH_001778).
- 6-Hydroxymethyl-7,8-dihydropterin diphosphate <=> Dihydropteroate. 6-Hydroxymethyl-7,8-dihydropterin diphosphate + 4-Aminobenzoate <=> Diphosphate + Dihydropteroate (R03067, EC 2.5.1.15). Catalysed by dihydropteroate synthase: folP.
- L-Methionine <=> S-Adenosyl-L-methionine. Orthophosphate + Diphosphate + S-Adenosyl-L-methionine <=> ATP + L-Methionine + H2O (R00177, EC 2.5.1.6). Catalysed by S-adenosylmethionine synthetase: metK (LACPH_000808).
- (R)-Mevalonate <=> (R)-5-Phosphomevalonate. ATP + (R)-Mevalonate <=> ADP + (R)-5-Phosphomevalonate (R02245, EC 2.7.1.36). Catalysed by mevalonate kinase: mvk (LACPH_001386).
- Isopentenyl diphosphate <=> Dimethylallyl diphosphate (R01123, EC 5.3.3.2). Catalysed by isopentenyl-diphosphate Delta-isomerase: fni (LACPH_001388).
- Pyruvate <=> (S)-2-Acetolactate. (S)-2-Acetolactate + CO2 <=> 2 Pyruvate (R00226, EC 2.2.1.6). Catalysed by acetolactate synthase I/II/III large subunit: alsS (LACPH_001720).
- 2-Oxobutanoate <=> (S)-2-Aceto-2-hydroxybutanoate. Pyruvate + 2-Oxobutanoate <=> (S)-2-Aceto-2-hydroxybutanoate + CO2 (R08648, EC 2.2.1.6). Catalysed by acetolactate synthase I/II/III large subunit: alsS.
- 5-Oxopentanoate <=> Glutarate. 5-Oxopentanoate + NAD+ + H2O <=> Glutarate + NADH + H+ (R02401, EC 1.2.1.20). Catalysed by succinate-semialdehyde dehydrogenase / glutarate-semialdehyde dehydrogenase: LACPH_002093.
- L-Glutamate <=> L-Glutamyl-tRNA(Glu). tRNA(Glu) + L-Glutamate + ATP <=> L-Glutamyl-tRNA(Glu) + Diphosphate + AMP (R05578, EC 6.1.1.24). Catalysed by nondiscriminating glutamyl-tRNA synthetase: gltX (LACPH_002166).
- Coproporphyrinogen III <=> Protoporphyrinogen IX. Coproporphyrinogen III + 2 S-Adenosyl-L-methionine <=> Protoporphyrinogen IX + 2 CO2 + 2 L-Methionine + 2 5'-Deoxyadenosine (R06895, EC 1.3.98.3). Catalysed by oxygen-independent coproporphyrinogen III oxidase: hemW (LACPH_001446).
- Protoporphyrin <=> Heme. Protoporphyrin + Fe2+ <=> Heme + 2 H+ (R00310, EC 4.98.1.1). Catalysed by protoporphyrin/coproporphyrin ferrochelatase: hemH (LACPH_001803).
- 2-Phosphoglycolate <=> Glycolate. 2-Phosphoglycolate + H2O <=> Glycolate + Orthophosphate (R01334, EC 3.1.3.18). Catalysed by phosphoglycolate phosphatase: LACPH_000688.
- Glycine <=> Ammonia. Glycine + Tetrahydrofolate + NAD+ <=> 5,10-Methylenetetrahydrofolate + Ammonia + CO2 + NADH + H+ (R01221, EC 1.4.1.27). Catalysed by dihydrolipoyl dehydrogenase: lpdA (LACPH_001218).
- Malonyl-[acp] methyl ester <=> 3-Ketoglutaryl-[acp] methyl ester. Malonyl-[acp] methyl ester + Malonyl-[acyl-carrier protein] <=> 3-Ketoglutaryl-[acp] methyl ester + CO2 + Acyl-carrier protein (R10115, EC 2.3.1.179). Catalysed by 3-oxoacyl-[acyl-carrier-protein] synthase II: fabF.
- 3-Hydroxyglutaryl-[acp] methyl ester <=> Enoylglutaryl-[acp] methyl ester. 3-Hydroxyglutaryl-[acp] methyl ester <=> Enoylglutaryl-[acp] methyl ester + H2O (R10117, EC 4.2.1.59). Catalysed by 3-hydroxyacyl-[acyl-carrier-protein] dehydratase: LACPH_001942.
- Glutaryl-[acp] methyl ester <=> 3-Ketopimeloyl-[acp] methyl ester. Glutaryl-[acp] methyl ester + Malonyl-[acyl-carrier protein] <=> 3-Ketopimeloyl-[acp] methyl ester + CO2 + Acyl-carrier protein (R10119, EC 2.3.1.179). Catalysed by 3-oxoacyl-[acyl-carrier-protein] synthase II: fabF.
- 3-Hydroxypimeloyl-[acp] methyl ester <=> Enoylpimeloyl-[acp] methyl ester. 3-Hydroxypimeloyl-[acp] methyl ester <=> Enoylpimeloyl-[acp] methyl ester + H2O (R10121, EC 4.2.1.59). Catalysed by 3-hydroxyacyl-[acyl-carrier-protein] dehydratase: LACPH_001942.
- Guanosine <=> alpha-D-Ribose 1-phosphate. Guanosine + Orthophosphate <=> Guanine + alpha-D-Ribose 1-phosphate (R02147, EC 2.4.2.1). Catalysed by purine-nucleoside phosphorylase: deoD (LACPH_000276).
- Adenylyl-[sulfur-carrier protein] <=> Thiocarboxy-[sulfur-carrier protein]. [Enzyme]-S-sulfanylcysteine + Adenylyl-[sulfur-carrier protein] + Reduced acceptor <=> AMP + Thiocarboxy-[sulfur-carrier protein] + [Enzyme]-cysteine + Acceptor (R07461, EC 2.8.1.4). Catalysed by tRNA uracil 4-sulfurtransferase: thiI (LACPH_001159).
- 4-Amino-5-hydroxymethyl-2-methylpyrimidine diphosphate + 2-(2-Carboxy-4-methylthiazol-5-yl)ethyl phosphate <=> Thiamin monophosphate. 4-Amino-5-hydroxymethyl-2-methylpyrimidine diphosphate + 2-(2-Carboxy-4-methylthiazol-5-yl)ethyl phosphate <=> Thiamin monophosphate + Diphosphate + CO2 (R10712, EC 2.5.1.3). Catalysed by thiamine-phosphate pyrophosphorylase: thiE.
- beta-D-Glucuronoside <=> D-Glucuronate. H2O + beta-D-Glucuronoside <=> D-Glucuronate + Alcohol (R01478, EC 3.2.1.31). Catalysed by beta-glucuronidase: uidA (LACPH_000043).
- L-Homoserine <=> O-Phospho-L-homoserine. ATP + L-Homoserine <=> ADP + O-Phospho-L-homoserine (R01771, EC 2.7.1.39). Catalysed by homoserine kinase: thrB (LACPH_001974).
- L-Cystathionine <=> L-Homocysteine. L-Cystathionine + H2O <=> L-Homocysteine + Ammonia + Pyruvate (R01286, EC 4.4.1.13). Catalysed by cysteine-S-conjugate beta-lyase: LACPH_000072.
- L-Homocysteine <=> L-Methionine. 5-Methyltetrahydropteroyltri-L-glutamate + L-Homocysteine <=> Tetrahydropteroyltri-L-glutamate + L-Methionine (R04405, EC 2.1.1.14). Catalysed by 5-methyltetrahydropteroyltriglutamate--homocysteine methyltransferase: metE (LACPH_000552).
- (GlcA)2 (GlcNAc)1 (S)1 <=> (GlcA)1 (GlcNAc)1 (S)1. G13040 + H2O <=> G09660 + D-Glucuronate (R07818, EC 3.2.1.31). Catalysed by beta-glucuronidase: uidA.
- Coproporphyrin III <=> Fe-coproporphyrin III. Fe-coproporphyrin III + 2 H+ <=> Coproporphyrin III + Fe2+ (R11329, EC 4.99.1.9). Catalysed by protoporphyrin/coproporphyrin ferrochelatase: hemH.
- Nicotinate D-ribonucleotide <=> Deamino-NAD+. ATP + Nicotinate D-ribonucleotide <=> Diphosphate + Deamino-NAD+ (R03005, EC 2.7.7.18). Catalysed by nicotinate-nucleotide adenylyltransferase: LACPH_001566.
- Deamino-NAD+ <=> NAD+. ATP + Deamino-NAD+ + Ammonia <=> AMP + Diphosphate + NAD+ (R00189, EC 6.3.1.5). Catalysed by NAD+ synthase: nadE (LACPH_001681).
- Enzyme N6-(dihydrolipoyl)lysine <=> Enzyme N6-(lipoyl)lysine. Enzyme N6-(dihydrolipoyl)lysine + NAD+ <=> Enzyme N6-(lipoyl)lysine + NADH + H+ (R07618, EC 1.8.1.4). Catalysed by dihydrolipoyl dehydrogenase: lpdA.
- D-Fructose 6-phosphate <=> D-Mannose 6-phosphate. D-Mannose 6-phosphate <=> D-Fructose 6-phosphate (R00772, EC 5.3.1.8). Catalysed by mannose-6-phosphate isomerase: manA (LACPH_000292).
- 4-(Cytidine 5'-diphospho)-2-C-methyl-D-erythritol <=> 2-Phospho-4-(cytidine 5'-diphospho)-2-C-methyl-D-erythritol. 4-(Cytidine 5'-diphospho)-2-C-methyl-D-erythritol + ATP <=> 2-Phospho-4-(cytidine 5'-diphospho)-2-C-methyl-D-erythritol + ADP (R05634, EC 2.7.1.148). Catalysed by 4-diphosphocytidyl-2-C-methyl-D-erythritol kinase: ispE (LACPH_002434).
- N-(L-Arginino)succinate <=> L-Arginine + Fumarate. N-(L-Arginino)succinate <=> Fumarate + L-Arginine (R01086, EC 4.3.2.1). Catalysed by argininosuccinate lyase: argH (LACPH_002753).
- Acetyl phosphate <=> Acetyl-CoA. Acetyl-CoA + Orthophosphate <=> CoA + Acetyl phosphate (R00230, EC 2.3.1.8). Catalysed by phosphate acetyltransferase: pta (LACPH_000914).
- 5,10-Methylenetetrahydrofolate <=> 5-Methyltetrahydrofolate. 5-Methyltetrahydrofolate + NAD+ <=> 5,10-Methylenetetrahydrofolate + NADH + H+ (R07168, EC 1.5.1.54). Catalysed by methylenetetrahydrofolate reductase (NADH): metF (LACPH_000551).
- (R)-5-Diphosphomevalonate <=> Isopentenyl diphosphate. ATP + (R)-5-Diphosphomevalonate <=> ADP + Orthophosphate + Isopentenyl diphosphate + CO2 (R01121, EC 4.1.1.33). Catalysed by diphosphomevalonate decarboxylase: mvaD (LACPH_001387).
- D-Galactonate <=> 2-Dehydro-3-deoxy-D-galactonate. D-Galactonate <=> 2-Dehydro-3-deoxy-D-galactonate + H2O (R03033, EC 4.2.1.6). Catalysed by galactonate dehydratase: dgoD (LACPH_002527).
- Adenosine <=> Inosine. Adenosine + H2O <=> Inosine + Ammonia (R01560, EC 3.5.4.4). Catalysed by adenosine deaminase: add (LACPH_002023).
- Inosine <=> Hypoxanthine. Inosine + Orthophosphate <=> Hypoxanthine + alpha-D-Ribose 1-phosphate (R01863, EC 2.4.2.1). Catalysed by purine-nucleoside phosphorylase: deoD.
- Thiamin monophosphate <=> Thiamine. Thiamin monophosphate + H2O <=> Thiamine + Orthophosphate (R02135, EC 3.1.3.100). Catalysed by ribosome biogenesis GTPase / thiamine phosphate phosphatase: rsgA (LACPH_001501).
- L-Glutamine <=> Carbamoyl phosphate. 2 ATP + L-Glutamine + HCO3- + H2O <=> 2 ADP + Orthophosphate + L-Glutamate + Carbamoyl phosphate (R00575, EC 6.3.5.5). Catalysed by carbamoyl-phosphate synthase large subunit: carB (LACPH_001347).
- Orotate + 5-Phospho-alpha-D-ribose 1-diphosphate <=> Orotidine 5'-phosphate. Orotidine 5'-phosphate + Diphosphate <=> Orotate + 5-Phospho-alpha-D-ribose 1-diphosphate (R01870, EC 2.4.2.10). Catalysed by orotate phosphoribosyltransferase: pyrE (LACPH_001344).
- Orotidine 5'-phosphate <=> UMP. Orotidine 5'-phosphate <=> UMP + CO2 (R00965, EC 4.1.1.23). Catalysed by orotidine-5'-phosphate decarboxylase: pyrF (LACPH_001345).
- L-Threonine <=> 2-Oxobutanoate. L-Threonine <=> 2-Oxobutanoate + Ammonia (R00996, EC 4.3.1.19). Catalysed by threonine dehydratase: tdcB (LACPH_002001).
- D-Glucuronate <=> D-Fructuronate (R01482, EC 5.3.1.12). Catalysed by glucuronate isomerase: uxaC (LACPH_000048).
- L-Tyrosine <=> 3-(4-Hydroxyphenyl)pyruvate. L-Tyrosine + 2-Oxoglutarate <=> 3-(4-Hydroxyphenyl)pyruvate + L-Glutamate (R00734, EC 2.6.1.9). Catalysed by histidinol-phosphate aminotransferase: hisC.
- O-Phospho-L-homoserine <=> L-Threonine. O-Phospho-L-homoserine + H2O <=> L-Threonine + Orthophosphate (R01466, EC 4.2.3.1). Catalysed by threonine synthase: thrC (LACPH_001975).
- D-Galacturonate <=> D-Tagaturonate (R01983, EC 5.3.1.12). Catalysed by glucuronate isomerase: uxaC.
- L-Serine <=> Pyruvate. L-Serine <=> Pyruvate + Ammonia (R00220, EC 4.3.1.17, 4.3.1.19). Catalysed by L-serine dehydratase: sdaAB (LACPH_001120), sdaAA (LACPH_001121); threonine dehydratase: tdcB.
- L-Glutamate + L-Cysteine <=> gamma-L-Glutamyl-L-cysteine. ATP + L-Glutamate + L-Cysteine <=> ADP + Orthophosphate + gamma-L-Glutamyl-L-cysteine (R00894, EC 6.3.2.2). Catalysed by glutamate---cysteine ligase: LACPH_001117.
- Dihydrolipoylprotein <=> Lipoylprotein. Dihydrolipoylprotein + NAD+ <=> Lipoylprotein + NADH + H+ (R03815, EC 1.8.1.4). Catalysed by dihydrolipoyl dehydrogenase: lpdA.
- alpha-D-Galactose <=> alpha-D-Galactose 1-phosphate. ATP + alpha-D-Galactose <=> ADP + alpha-D-Galactose 1-phosphate (R01092, EC 2.7.1.6). Catalysed by galactokinase: LACPH_000597.
- 1-Acyl-sn-glycerol 3-phosphate <=> Phosphatidate. Phosphatidate + CoA <=> 1-Acyl-sn-glycerol 3-phosphate + Acyl-CoA (R02241, EC 2.3.1.51). Catalysed by 1-acyl-sn-glycerol-3-phosphate acyltransferase: LACPH_001467.
- (S)-1-Pyrroline-5-carboxylate <=> L-Proline. L-Proline + NAD+ <=> (S)-1-Pyrroline-5-carboxylate + NADH + H+ (R01248, EC 1.5.1.2). Catalysed by pyrroline-5-carboxylate reductase: proC.
- Phenylpyruvate <=> L-Phenylalanine. L-Phenylalanine + 2-Oxoglutarate <=> Phenylpyruvate + L-Glutamate (R00694, EC 2.6.1.9). Catalysed by histidinol-phosphate aminotransferase: hisC.
- Succinate semialdehyde <=> Succinate. Succinate semialdehyde + NAD+ + H2O <=> Succinate + NADH + H+ (R00713, EC 1.2.1.16). Catalysed by succinate-semialdehyde dehydrogenase / glutarate-semialdehyde dehydrogenase: LACPH_002093.
- Succinate semialdehyde <=> Succinate. Succinate semialdehyde + NADP+ + H2O <=> Succinate + NADPH + H+ (R00714, EC 1.2.1.16, 1.2.1.79). Catalysed by succinate-semialdehyde dehydrogenase / glutarate-semialdehyde dehydrogenase: LACPH_002093.
- O-Acetyl-L-serine + Hydrogen sulfide <=> L-Cysteine. O-Acetyl-L-serine + Hydrogen sulfide <=> L-Cysteine + Acetate (R00897, EC 2.5.1.47). Catalysed by cysteine synthase: cysK (LACPH_000472).
- L-Ornithine <=> Putrescine. L-Ornithine <=> Putrescine + CO2 (R00670, EC 4.1.1.17). Catalysed by ornithine decarboxylase: LACPH_001534.
- UDP-N-acetyl-alpha-D-glucosamine <=> UDP-N-acetyl-D-mannosamine (R00420, EC 5.1.3.14). Catalysed by UDP-N-acetylglucosamine 2-epimerase (non-hydrolysing): wecB (LACPH_001826).
- 2-Oxoadipate <=> Glutaryl-CoA. 2-Oxoadipate + CoA + NAD+ <=> Glutaryl-CoA + CO2 + NADH + H+ (R01933, EC 1.2.1.-). Catalysed by dihydrolipoyl dehydrogenase: lpdA.
- Malonyl-[acyl-carrier protein] + Hexadecanoyl-[acp] <=> 3-Oxostearoyl-[acp]. Hexadecanoyl-[acp] + Malonyl-[acyl-carrier protein] <=> 3-Oxostearoyl-[acp] + Acyl-carrier protein + CO2 (R07762, EC 2.3.1.179). Catalysed by 3-oxoacyl-[acyl-carrier-protein] synthase II: fabF.
- (3R)-3-Hydroxyoctadecanoyl-[acyl-carrier protein] <=> (2E)-Octadecenoyl-[acp]. (3R)-3-Hydroxyoctadecanoyl-[acyl-carrier protein] <=> (2E)-Octadecenoyl-[acp] + H2O (R07764, EC 2.3.1.-, 4.2.1.-). Catalysed by 3-hydroxyacyl-[acyl-carrier-protein] dehydratase: LACPH_001942.
- Octanoic acid <=> [Lipoyl-carrier protein E2]-N6-octanoyl-L-lysine. ATP + Octanoic acid + Lipoyl-carrier protein E2 <=> [Lipoyl-carrier protein E2]-N6-octanoyl-L-lysine + AMP + Diphosphate (R12429, EC 6.3.1.20). Catalysed by lipoate---protein ligase: LACPH_001368.
- CoA <=> Acyl-carrier protein. CoA + Apo-[acyl-carrier protein] <=> Adenosine 3',5'-bisphosphate + Acyl-carrier protein (R01625, EC 2.7.8.7). Catalysed by holo-[acyl-carrier protein] synthase: acpS (LACPH_002408).
- Butanoyl-CoA <=> Acetoacetyl-CoA. Butanoyl-CoA + Acetoacetate <=> Butanoic acid + Acetoacetyl-CoA (R01365, EC 2.8.3.9). Catalysed by acetate CoA/acetoacetate CoA-transferase beta subunit: LACPH_002369.
- Acetoacetyl-CoA <=> Acetoacetate. Acetoacetyl-CoA + Acetate <=> Acetoacetate + Acetyl-CoA (R01359, EC 2.8.3.8). Catalysed by acetate CoA/acetoacetate CoA-transferase beta subunit: LACPH_002369.
- Propanoyl-CoA <=> Propanoyl phosphate. Propanoyl-CoA + Orthophosphate <=> Propanoyl phosphate + CoA (R00921, EC 2.3.1.8). Catalysed by phosphate acetyltransferase: pta.
- L-Glutamate <=> L-Glutamine. L-Glutamine + H2O <=> L-Glutamate + Ammonia (R00256, EC 3.5.1.2, 6.3.5.5). Catalysed by carbamoyl-phosphate synthase large subunit: carB; phosphoribosylformylglycinamidine synthase subunit PurQ / glutaminase: purQ.
- 2-Oxoglutaramate <=> 2-Oxoglutarate. 2-Oxoglutaramate + H2O <=> 2-Oxoglutarate + Ammonia (R00269, EC 3.5.1.3). Catalysed by omega-amidase: LACPH_002834.
- Pyruvate <=> Acetyl phosphate. Pyruvate + Orthophosphate + Oxygen <=> Acetyl phosphate + Hydrogen peroxide + CO2 (R00207, EC 1.2.3.3). Catalysed by pyruvate oxidase: spxB (LACPH_000354), spxB (LACPH_001661).
- Pyruvate <=> Acetyl-CoA. Pyruvate + CoA + NAD+ <=> Acetyl-CoA + CO2 + NADH + H+ (R00209, EC 1.2.1.104). Catalysed by pyruvate dehydrogenase E1 component subunit alpha: pdhA (LACPH_001215); dihydrolipoyl dehydrogenase: lpdA.
- Pyruvate <=> Acetyl-CoA. Acetyl-CoA + Formate <=> CoA + Pyruvate (R00212, EC 2.3.1.54). Catalysed by formate C-acetyltransferase: pflB (LACPH_001314).
- Pyruvate <=> (S)-Lactate. (S)-Lactate + NAD+ <=> Pyruvate + NADH + H+ (R00703, EC 1.1.1.27). Catalysed by L-lactate dehydrogenase: LACPH_000562.
- Pyruvate <=> L-Cysteine. L-Cysteine + H2O <=> Hydrogen sulfide + Pyruvate + Ammonia (R00782, EC 4.4.1.13). Catalysed by cysteine-S-conjugate beta-lyase: LACPH_000072.
- L-Cystine <=> Thiocysteine. L-Cystine + H2O <=> Pyruvate + Ammonia + Thiocysteine (R02408, EC 4.4.1.13). Catalysed by cysteine-S-conjugate beta-lyase: LACPH_000072.
- D-Alanine <=> O-D-Alanyl-poly(ribitol phosphate). ATP + D-Alanine + Poly(ribitol phosphate) <=> AMP + Diphosphate + O-D-Alanyl-poly(ribitol phosphate) (R02718, EC 6.1.1.13). Catalysed by D-alanine--poly(phosphoribitol) ligase subunit 1: dltA (LACPH_000724); D-alanine--poly(phosphoribitol) ligase subunit 2: dltC (LACPH_000726).
- Phosphoenolpyruvate <=> Pyruvate. Nucleoside triphosphate + Pyruvate <=> NDP + Phosphoenolpyruvate (R02320, EC 2.7.1.40). Catalysed by pyruvate kinase: pyk.
- 2-Oxoglutarate <=> Succinyl-CoA. 2-Oxoglutarate + CoA + NAD+ <=> Succinyl-CoA + CO2 + NADH + H+ (R08549, EC 1.2.1.105). Catalysed by dihydrolipoyl dehydrogenase: lpdA.
- D-Glutamate <=> D-Glutamine. D-Glutamine + H2O <=> D-Glutamate + Ammonia (R01579, EC 3.5.1.2). Catalysed by phosphoribosylformylglycinamidine synthase subunit PurQ / glutaminase: purQ.
- Mandelonitrile <=> Prunasin. Prunasin + H2O <=> Mandelonitrile + D-Glucose (R02558, EC 3.2.1.21). Catalysed by beta-glucosidase: LACPH_000638.
- Prunasin <=> Amygdalin. Prunasin + D-Glucose <=> Amygdalin + H2O (R02985, EC 3.2.1.21). Catalysed by beta-glucosidase: LACPH_000638.
- Quercetin <=> Isoquercitrin. Isoquercitrin + H2O <=> Quercetin + beta-D-Glucose (R13065, EC 3.2.1.21). Catalysed by beta-glucosidase: LACPH_000638.
- 2-Deoxy-5-keto-D-gluconic acid 6-phosphate <=> 2-Deoxy-5-keto-D-gluconic acid. 2-Deoxy-5-keto-D-gluconic acid + ATP <=> 2-Deoxy-5-keto-D-gluconic acid 6-phosphate + ADP (R05661, EC 2.7.1.92). Catalysed by 5-dehydro-2-deoxygluconokinase: iolC (LACPH_000227).
- GDP <=> GTP. GTP + Pyruvate <=> GDP + Phosphoenolpyruvate (R00430, EC 2.7.1.40). Catalysed by pyruvate kinase: pyk.
- Guanine <=> GMP. GMP + Diphosphate <=> Guanine + 5-Phospho-alpha-D-ribose 1-diphosphate (R01229, EC 2.4.2.22, 2.4.2.8). Catalysed by hypoxanthine phosphoribosyltransferase: hpt (LACPH_002393); xanthine phosphoribosyltransferase: LACPH_001041.
- Xanthine <=> Xanthosine 5'-phosphate. Xanthosine 5'-phosphate + Diphosphate <=> Xanthine + 5-Phospho-alpha-D-ribose 1-diphosphate (R02142, EC 2.4.2.22, 2.4.2.8). Catalysed by hypoxanthine phosphoribosyltransferase: hpt; xanthine phosphoribosyltransferase: LACPH_001041.
- Xanthosine <=> Xanthine. Xanthosine + Orthophosphate <=> Xanthine + alpha-D-Ribose 1-phosphate (R02297, EC 2.4.2.1). Catalysed by purine-nucleoside phosphorylase: deoD.
- GTP <=> dGTP. dGTP + Thioredoxin disulfide + H2O <=> GTP + Thioredoxin (R02020, EC 1.17.4.2). Catalysed by ribonucleoside-triphosphate reductase (thioredoxin): nrdJ (LACPH_002101).
- Deoxyguanosine <=> Guanine. Deoxyguanosine + Orthophosphate <=> Guanine + 2-Deoxy-D-ribose 1-phosphate (R01969, EC 2.4.2.1). Catalysed by purine-nucleoside phosphorylase: deoD.
- GTP <=> dGTP. GTP + Formate <=> dGTP + CO2 + H2O (R11633, EC 1.1.98.6). Catalysed by ribonucleoside-triphosphate reductase (formate): nrdD (LACPH_000134).
- Tetrahydrofolate <=> 10-Formyltetrahydrofolate. L-Methionyl-tRNA + 10-Formyltetrahydrofolate <=> Tetrahydrofolate + N-Formylmethionyl-tRNA (R03940, EC 2.1.2.9). Catalysed by methionyl-tRNA formyltransferase: fmt (LACPH_001505).
- Tetrahydrofolate <=> 5,10-Methenyltetrahydrofolate. 5'-Phosphoribosylglycinamide + 5,10-Methenyltetrahydrofolate + H2O <=> 5'-Phosphoribosyl-N-formylglycinamide + Tetrahydrofolate (R04326, EC 2.1.2.2). Catalysed by phosphoribosylglycinamide formyltransferase 1: purN.
- Adenosine <=> Adenine. Adenosine + Orthophosphate <=> Adenine + alpha-D-Ribose 1-phosphate (R01561, EC 2.4.2.1). Catalysed by purine-nucleoside phosphorylase: deoD.
- ATP <=> dATP. dATP + Thioredoxin disulfide + H2O <=> ATP + Thioredoxin (R02014, EC 1.17.4.2). Catalysed by ribonucleoside-triphosphate reductase (thioredoxin): nrdJ.
- dATP <=> dADP. dATP + Pyruvate <=> dADP + Phosphoenolpyruvate (R01138, EC 2.7.1.40). Catalysed by pyruvate kinase: pyk.
- Deoxyadenosine <=> Deoxyinosine. Deoxyadenosine + H2O <=> Deoxyinosine + Ammonia (R02556, EC 3.5.4.4). Catalysed by adenosine deaminase: add.
- Deoxyadenosine <=> Adenine. Deoxyadenosine + Orthophosphate <=> Adenine + 2-Deoxy-D-ribose 1-phosphate (R02557, EC 2.4.2.1). Catalysed by purine-nucleoside phosphorylase: deoD.
- ATP <=> dATP. ATP + Formate <=> dATP + CO2 + H2O (R11634, EC 1.1.98.6). Catalysed by ribonucleoside-triphosphate reductase (formate): nrdD.
- Hypoxanthine <=> Deoxyinosine. Deoxyinosine + Orthophosphate <=> Hypoxanthine + 2-Deoxy-D-ribose 1-phosphate (R02748, EC 2.4.2.1). Catalysed by purine-nucleoside phosphorylase: deoD.
- IMP <=> Hypoxanthine. IMP + Diphosphate <=> Hypoxanthine + 5-Phospho-alpha-D-ribose 1-diphosphate (R01132, EC 2.4.2.8). Catalysed by hypoxanthine phosphoribosyltransferase: hpt.
- Dimethylallyl diphosphate <=> tRNA containing 6-isopentenyladenosine. Dimethylallyl diphosphate + tRNA adenine <=> Diphosphate + tRNA containing 6-isopentenyladenosine (R01122, EC 2.5.1.75). Catalysed by tRNA dimethylallyltransferase: miaA (LACPH_001536).
- 2-Oxobutanoate <=> Propanoyl-CoA. 2-Oxobutanoate + CoA <=> Propanoyl-CoA + Formate (R06987, EC 2.3.1.54). Catalysed by formate C-acetyltransferase: pflB.
- D-Fructose 1-phosphate <=> Glycerone phosphate. D-Fructose 1-phosphate <=> Glycerone phosphate + D-Glyceraldehyde (R02568, EC 4.1.2.13). Catalysed by fructose-bisphosphate aldolase, class II: LACPH_000346.
- D-Fructose 1-phosphate <=> D-Fructose 1,6-bisphosphate. ATP + D-Fructose 1-phosphate <=> ADP + D-Fructose 1,6-bisphosphate (R13203, EC 2.7.1.56). Catalysed by 1-phosphofructokinase: pfkB (LACPH_001252).
- D-Mannose <=> D-Mannose 6-phosphate. Protein N(pi)-phospho-L-histidine + D-Mannose <=> Protein histidine + D-Mannose 6-phosphate (R02630, EC 2.7.1.191). Catalysed by mannose PTS system EIIAB component: LACPH_002697.
- alpha-D-Glucose <=> Dextrin. Dextrin + H2O <=> D-Glucose + Dextrin (R01791, EC 3.2.1.10). Catalysed by oligo-1,6-glucosidase: LACPH_002565.
- CMP <=> Cytidine. ATP + Cytidine <=> ADP + CMP (R00513, EC 2.7.1.48). Catalysed by uridine kinase: udk (LACPH_001549).
- CMP <=> Cytidine. UTP + Cytidine <=> UDP + CMP (R00516). Catalysed by uridine kinase: udk.
- CMP <=> Cytidine. GTP + Cytidine <=> GDP + CMP (R00517, EC 2.7.1.48). Catalysed by uridine kinase: udk.
- CMP <=> Cytidine. dATP + Cytidine <=> dADP + CMP (R01548). Catalysed by uridine kinase: udk.
- CMP <=> Cytidine. dGTP + Cytidine <=> dGDP + CMP (R02091). Catalysed by uridine kinase: udk.
- CMP <=> Cytidine. dCTP + Cytidine <=> dCDP + CMP (R02371). Catalysed by uridine kinase: udk.
- CMP <=> Cytidine. dUTP + Cytidine <=> dUDP + CMP (R02372). Catalysed by uridine kinase: udk.
- CDP <=> CMP. ATP + CMP <=> ADP + CDP (R00512, EC 2.7.4.25). Catalysed by CMP/dCMP kinase: cmk (LACPH_001280).
- CTP <=> dCTP. dCTP + Thioredoxin disulfide + H2O <=> CTP + Thioredoxin (R02022, EC 1.17.4.2). Catalysed by ribonucleoside-triphosphate reductase (thioredoxin): nrdJ.
- dUTP <=> UTP. dUTP + Thioredoxin disulfide + H2O <=> UTP + Thioredoxin (R02023, EC 1.17.4.2). Catalysed by ribonucleoside-triphosphate reductase (thioredoxin): nrdJ.
- dUDP <=> dUMP. ATP + dUMP <=> ADP + dUDP (R02098, EC 2.7.4.9). Catalysed by dTMP kinase: tmk.
- dUTP <=> UTP. UTP + Formate <=> dUTP + CO2 + H2O (R11635, EC 1.1.98.6). Catalysed by ribonucleoside-triphosphate reductase (formate): nrdD.
- CTP <=> dCTP. CTP + Formate <=> dCTP + CO2 + H2O (R11636, EC 1.1.98.6). Catalysed by ribonucleoside-triphosphate reductase (formate): nrdD.
- L-Serine <=> Dehydroalanine. L-Serine <=> Dehydroalanine + H2O (R00590, EC 4.3.1.17). Catalysed by L-serine dehydratase: sdaAB, sdaAA.
- L-Serine <=> 5,10-Methylenetetrahydromethanopterin. L-Serine + 5,6,7,8-Tetrahydromethanopterin <=> 5,10-Methylenetetrahydromethanopterin + Glycine + H2O (R09099, EC 2.1.2.1). Catalysed by glycine hydroxymethyltransferase: glyA.
- Hydroxyproline <=> L-1-Pyrroline-3-hydroxy-5-carboxylate. Hydroxyproline + NAD+ <=> L-1-Pyrroline-3-hydroxy-5-carboxylate + NADH + H+ (R03291, EC 1.5.1.2). Catalysed by pyrroline-5-carboxylate reductase: proC.

The pathway described above: Metabolic pathways - Lacticaseibacillus parahuelsenbergensis
KEGG pathway lpah01100
